Fructose and mannose metabolism in Gardnerella vaginalis ATCC 14018 = JCM 11026
Subsystem of 585528.6 (emmamglass/Gardnerella_Pangenome), a genome-scale metabolic model of Gardnerella vaginalis ATCC 14018 = JCM 11026. It holds 6 reactions and 6 genes.
The model file names no subsystems; reactions are grouped by the subsystem or pathway that their identifiers have in BiGG, VMH, KEGG or MetaCyc, so a group may be only a fragment of its pathway.
The model names genes by KEGG entries, such as ful:C4N20_04100. These are probably homologs, not this organism's own genes.

1. Mannose-1-Phosphate Guanylyltransferase (rxn33633_c), EC 2.7.7.13
   D-Mannose1-phosphate + GTP → GDP-mannose + PPi  (cytosol)
   Genes: ful:C4N20_04100

2. L-Fuconate hydro-lyase (rxn02617_c), EC 4.2.1.68
   L-Fuconate → 2-Dehydro-3-deoxy-L-fuconate + H2O  (cytosol)
   Genes: gvg:HMPREF0421_20695

3. ATP:D-fructose 6-phosphotransferase (rxn32658_c), EC 2.7.1.1, 2.7.1.4
   D-Fructose + ATP ⇌ ADP + H+ + 6-O-phosphonato-beta-D-fructofuranose  (cytosol)
   Genes: gvg:HMPREF0421_21188

4. L-fucose:NAD+ 1-oxidoreductase (rxn14044_c), EC 1.1.1.122
   L-Fucose + NAD ⇌ L-Fucono-1,5-lactone + NADH + H+  (cytosol)
   Genes: gvg:HMPREF0421_20694

5. L-Fuculose-1-Phosphate Lactaldehyde-Lyase (rxn31851_c), EC 4.1.2.17
   L-Fuculose1-phosphate ⇌ Glycerone-phosphate + L-Lactaldehyde  (cytosol)
   Genes: rpne:NCTC8284_00979

6. D-Mannose 6-phosphate 1,6-phosphomutase (rxn32754_c), EC 5.4.2.8
   D-Mannose1-phosphate ⇌ D-mannose-6-phosphate  (cytosol)
   Genes: hea:HL652_03140

Genes: ful:C4N20_04100, gvg:HMPREF0421_20695, gvg:HMPREF0421_21188, gvg:HMPREF0421_20694, rpne:NCTC8284_00979, hea:HL652_03140